One subsystem of AGORA2 Acinetobacter baumannii AB 515 8, a genome-scale metabolic model of Acinetobacter baumannii AB 515 8, version 2.01: 5 reactions and 4 genes.

1. Propanoate:CoA ligase (AMP-forming) irreversible
   ATP + H+ + Propionate -> Propinol adenylate + Diphosphate  (cytosol)
   Genes: B761_RS0117960

2. Propinol Adenylate:Coa Ligase (AMP-Forming) Ec:6.2.1.17 Ec:6.2.1.1
   Propinol adenylate + CoA <-> AMP + H+ + Propanoyl-CoA  (cytosol)
   Genes: B761_RS0117960

3. ATP:(R)-Glycerate 3-Phosphotransferase Ec:2.7.1.31
   ATP + D-glycerate -> 3-Phospho-D-glycerate + ADP + H+  (cytosol)
   Genes: B761_RS0118890

4. Isocitrate:NADP+ Oxidoreductase (Decarboxylating) Ec:1.1.1.42
   Isocitrate + NADP+ <-> oxalatosuccinate(3-) + H+ + NADPH  (cytosol)
   Genes: B761_RS0102805 or B761_RS0117995

5. Oxalosuccinate:NADP+ Oxidoreductase (Decarboxylating) Ec:1.1.1.42
   oxalatosuccinate(3-) + H+ -> 2-Oxoglutarate + CO2  (cytosol)
   Genes: B761_RS0117995 or B761_RS0102805

Subsystem: Unassigned